One subsystem of 380_genome (pavan-kumar-s/community_modelling), a genome-scale metabolic model of an organism or community that the file does not name: 4 reactions and 3 genes.

1. 3-aminopropanal:NAD+ oxidoreductase, EC 1.2.1.3, 1.1.1.70
   2 H+ + NADH + beta-Alanine ⇌ H2O + NAD + 3-Aminopropanal  (cytosol)
   Genes: NODE_4_387117_386086

2. putrescine:2-oxoglutarate aminotransferase, EC 2.6.1.82
   2-Oxoglutarate + Putrescine → L-Glutamate + 4-Aminobutanal  (cytosol)
   Genes: NODE_19_13019_11907 or NODE_24_6195_4834

3. 4-aminobutanal:NAD+ 1-oxidoreductase, EC 1.2.1.3, 1.1.1.70
   H2O + NAD + 4-Aminobutanal → 2 H+ + NADH + GABA  (cytosol)
   Genes: NODE_4_387117_386086

4. rxn05118, EC 2.6.1.82
   4-Aminobutanal ⇌ H2O + 1-Pyrroline  (cytosol)
   Genes: NODE_19_13019_11907 or NODE_24_6195_4834

Genes: NODE_4_387117_386086, NODE_19_13019_11907, NODE_24_6195_4834

Subsystem: putrescine degradation IV